Exchange and demand reactions in Pseudomonas japonica
Subsystem of 256466.0 (lanl/friendlyNets), a genome-scale metabolic model of Pseudomonas japonica. It holds 124 reactions.

Boundary reactions, extracellular space, both ways: H+; Fumarate; Nitrite; Ornithine; Urea; Succinate; 4-Hydroxybenzoate; L-methionine R-oxide; Pb; Glycine; PPi; Putrescine; Salicin; L-Proline; Na+; Cd2+; Cbl; Inosine; GLUM; D-Fructose; H2O; Ubiquinone-8; Ubiquinol-8; Cytidine; Cu2+; Glycerol-3-phosphate; L-Leucine; Thymidine; D-Mannitol; Cys-Gly; (R)-3-Hydroxybutanoate; NH3; L-Arginine; Ni2+; hexanesulfonate; Maltose; K+; Nicotinamide ribonucleotide; Glycerol; Phosphate; GABA; L-Methionine; Citrate; Deoxyadenosine; Zn2+; Uridine; Palmitate; L-Histidine; Deoxycytidine; Sucrose; L-Isoleucine; ethanesulfonate; Dulcose; Taurine; D-Serine; Spermidine; L-Serine; D-Methionine; L-Aspartate; N-Acetyl-D-glucosamine; L-Alanine; Gly-Cys; L-Lysine; Ursin; XAN; Allantoin; Sorbitol; Heme; D-Alanine; Cytosine; D-Mannose; Thiamin; L-Lactate; L-Glutamate; Isethionate; butanesulfonate; BET; L-Tryptophan; Sulfate; fe3; Myristic acid; D-Glucarate; Co2+; Guanosine; L-Methionine S-oxide; Hg2+; Aminoethanol; D-Malate; D-Glucose; Nitrate; Carnitine; TRHL; D-Ribose; Sulfoacetate; Mg; H2S2O3; L-Tyrosine; Vitamin B12; Choline; L-Valine; methanesulfonate; Uracil; ocdca; L-Phenylalanine; Adenine; L-Cystine; Calomide; Ala-Ala; LITHIUM ION; Arsenite; O2; Methanol; CO2; Enterobactin; Fe-enterochlin.
Boundary reactions, cytosol, leaves the system: S-Adenosyl-4-methylthio-2-oxobutanoate; Biomass; glycogen(n-1).
Boundary reactions, extracellular space, enters the system: Mn2+; Ca2+; Cl-; Fe2+; BIOT; 1,2-Diacyl-sn-glycerol dioctadecanoyl.